A KEGG organism pathway
Organism: Pimelobacter simplex (Prokaryotes > Bacteria > Actinomycetota > Pimelobacter)
Projected from a reference pathway through KEGG orthologs, so not all of it need apply to this organism.

[Reaction sequence 1]
1. D-Fructose 6-phosphate => D-Glucosamine 6-phosphate. L-Glutamine + D-Fructose 6-phosphate <=> L-Glutamate + D-Glucosamine 6-phosphate (R00768, EC 2.6.1.16). Catalysed by glutamine---fructose-6-phosphate transaminase (isomerizing): KR76_06635, KR76_26360.
2. D-Glucosamine 6-phosphate => alpha-D-Glucosamine 1-phosphate. alpha-D-Glucosamine 1-phosphate <=> D-Glucosamine 6-phosphate (R02060, EC 5.4.2.10). Catalysed by phosphoglucosamine mutase: KR76_06600.
3. alpha-D-Glucosamine 1-phosphate => N-Acetyl-alpha-D-glucosamine 1-phosphate. Acetyl-CoA + alpha-D-Glucosamine 1-phosphate <=> CoA + N-Acetyl-alpha-D-glucosamine 1-phosphate (R05332, EC 2.3.1.157). Catalysed by bifunctional UDP-N-acetylglucosamine pyrophosphorylase / glucosamine-1-phosphate N-acetyltransferase: KR76_21875.
4. N-Acetyl-alpha-D-glucosamine 1-phosphate => UDP-N-acetyl-alpha-D-glucosamine. UTP + N-Acetyl-alpha-D-glucosamine 1-phosphate <=> Diphosphate + UDP-N-acetyl-alpha-D-glucosamine (R00416, EC 2.7.7.23). Catalysed by bifunctional UDP-N-acetylglucosamine pyrophosphorylase / glucosamine-1-phosphate N-acetyltransferase: KR76_21875.
5. UDP-N-acetyl-alpha-D-glucosamine => UDP-N-acetyl-3-(1-carboxyvinyl)-D-glucosamine. Phosphoenolpyruvate + UDP-N-acetyl-alpha-D-glucosamine <=> UDP-N-acetyl-3-(1-carboxyvinyl)-D-glucosamine + Orthophosphate (R00660, EC 2.5.1.7). Catalysed by UDP-N-acetylglucosamine 1-carboxyvinyltransferase: KR76_13505.
6. UDP-N-acetyl-3-(1-carboxyvinyl)-D-glucosamine => UDP-N-acetylmuramate. UDP-N-acetylmuramate + NAD+ <=> UDP-N-acetyl-3-(1-carboxyvinyl)-D-glucosamine + NADH + H+ (R03191, EC 1.3.1.98). Catalysed by UDP-N-acetylmuramate dehydrogenase: KR76_04445. Alternatively: UDP-N-acetylmuramate + NADP+ <=> UDP-N-acetyl-3-(1-carboxyvinyl)-D-glucosamine + NADPH + H+ (R03192, EC 1.3.1.98). Catalysed by UDP-N-acetylmuramate dehydrogenase: KR76_04445.

[Reaction sequence 2]
1. D-Glucose 1-phosphate => dTDP-glucose. dTTP + D-Glucose 1-phosphate <=> Diphosphate + dTDP-glucose (R02328, EC 2.7.7.24). Catalysed by glucose-1-phosphate thymidylyltransferase: KR76_03305.
2. dTDP-glucose => dTDP-4-oxo-6-deoxy-D-glucose. dTDP-glucose <=> dTDP-4-oxo-6-deoxy-D-glucose + H2O (R06513, EC 4.2.1.46). Catalysed by dTDP-glucose 4,6-dehydratase: KR76_03300.
3. dTDP-4-oxo-6-deoxy-D-glucose <=> dTDP-4-dehydro-beta-L-rhamnose (R06514, EC 5.1.3.13). Catalysed by dTDP-4-dehydrorhamnose 3,5-epimerase/reductase: KR76_03295.
4. dTDP-4-dehydro-beta-L-rhamnose => dTDP-L-rhamnose. dTDP-L-rhamnose + NADP+ <=> dTDP-4-dehydro-beta-L-rhamnose + NADPH + H+ (R02777, EC 1.1.1.133). Catalysed by dTDP-4-dehydrorhamnose 3,5-epimerase/reductase: KR76_03295.

[Reaction sequence 3 (genes listed for only part of it)]
1. D-Fructose 6-phosphate <=> D-Mannose 6-phosphate. D-Mannose 6-phosphate <=> D-Fructose 6-phosphate (R00772, EC 5.3.1.8). Catalysed by mannose-6-phosphate isomerase: KR76_22510.
2. D-Mannose 6-phosphate => D-Mannose 1-phosphate. Reaction R01818. No gene is listed for this step.
3. D-Mannose 1-phosphate => GDP-mannose. GTP + D-Mannose 1-phosphate <=> Diphosphate + GDP-mannose (R00885, EC 2.7.7.13). Catalysed by mannose-1-phosphate guanylyltransferase: KR76_19815.

[Reaction sequence 4 (genes listed for only part of it)]
1. alpha-D-Glucose => alpha-D-Glucose 6-phosphate. ATP + alpha-D-Glucose <=> ADP + alpha-D-Glucose 6-phosphate (R01786, EC 2.7.1.2). Catalysed by glucokinase: KR76_11095, KR76_11100.
2. alpha-D-Glucose 6-phosphate => D-Glucose 1-phosphate. Reaction R00959. No gene is listed for this step.
3. D-Glucose 1-phosphate => UDP-glucose. UTP + D-Glucose 1-phosphate <=> Diphosphate + UDP-glucose (R00289, EC 2.7.7.9). Catalysed by UTP--glucose-1-phosphate uridylyltransferase: KR76_05055.

[Further reactions]
  UDP-2-acetamido-3-amino-2,3-dideoxy-alpha-D-glucuronate => UDP-2,3-diacetamido-2,3-dideoxy-alpha-D-glucuronate. Acetyl-CoA + UDP-2-acetamido-3-amino-2,3-dideoxy-alpha-D-glucuronate <=> CoA + UDP-2,3-diacetamido-2,3-dideoxy-alpha-D-glucuronate (R10100, EC 2.3.1.201). Catalysed by UDP-2-acetamido-3-amino-2,3-dideoxy-glucuronate N-acetyltransferase: KR76_03375.
  UDP-glucose => UDP-glucuronate. UDP-glucose + H2O + 2 NAD+ <=> UDP-glucuronate + 2 NADH + 2 H+ (R00286, EC 1.1.1.22). Catalysed by UDPglucose 6-dehydrogenase: KR76_22540.
  alpha-D-Galactose => alpha-D-Galactose 1-phosphate. ATP + alpha-D-Galactose <=> ADP + alpha-D-Galactose 1-phosphate (R01092, EC 2.7.1.6). Catalysed by galactokinase: KR76_13045.
  UDP-N-acetyl-alpha-D-glucosamine <=> UDP-N-acetyl-D-mannosamine (R00420, EC 5.1.3.14). Catalysed by UDP-N-acetylglucosamine 2-epimerase (non-hydrolysing): KR76_03345.
  UDP-alpha-D-galactose <=> UDP-alpha-D-galactofuranose (R00505, EC 5.4.99.9). Catalysed by UDP-galactopyranose mutase: KR76_19850.
  GDP-mannose <=> GDP-L-galactose (R00889, EC 5.1.3.18). Catalysed by GDP-D-mannose 3', 5'-epimerase: KR76_22870.
  GDP-mannose <=> GDP-L-gulose (R07672, EC 5.1.3.18). Catalysed by GDP-D-mannose 3', 5'-epimerase: KR76_22870.
  alpha-D-Glucose 6-phosphate <=> D-Fructose 6-phosphate (R13199, EC 5.3.1.9). Catalysed by glucose-6-phosphate isomerase: KR76_14035.
  UDP-L-arabinose <=> UDP-L-arabinofuranose (R09009, EC 5.4.99.9). Catalysed by UDP-galactopyranose mutase: KR76_19850.
  D-Fructose => D-Fructose 6-phosphate. ATP + D-Fructose <=> ADP + D-Fructose 6-phosphate (R00760, EC 2.7.1.4). Catalysed by fructokinase: KR76_06480.

This pathway is Biosynthesis of nucleotide sugars - Pimelobacter simplex.
KEGG pathway psim01250
Class: Pathway map

[Modules complete in this genome]
  dTDP-L-Rha biosynthesis, Glc-1P => dTDP-L-Rha (M00793)
  UDP-GlcNAc biosynthesis, prokaryotes, Fru-6P => UDP-GlcNAc (M00909)
  UDP-MurNAc biosynthesis, Fru-6P => UDP-MurNAc (M00995)
  UDP-Galf biosynthesis, UDP-Glc => UDP-Galf (M01004)
  GDP-Man biosynthesis, Fru-6P => GDP-Man (M01000)
